B theta (franciscozorrilla/Chalmers-iGEM2018): Nitrogen Metabolism
Organism: an organism or community that the file does not name
4 reactions.

1. allantoinase (ALLTN), EC 3.5.2.5
   Allantoin + H2O -> Allantoate + H+  (c_bth)

2. NADH:flavorubredoxin oxidoreductase (NHFRBO), EC 1.7.1.14
   H+ + NADH + 2 Nitric oxide -> H2O + Nitrous oxide + NAD+  (c_bth)

3. nitrite Reductase (Ubiquinole-8, periplasm) (NTRIR3pp)
   2 H+ [p] + Nitrite [p] + 3 Ubiquinol-8 [c_bth] -> 2 H2O [p] + Ammonium [p] + 3 Ubiquinone-8 [c_bth]

4. nitrite Reductase (Menaquinole-8, periplasm) (NTRIR4pp)
   2 H+ [p] + 3 Menaquinol 8 [c_bth] + Nitrite [p] -> 2 H2O [p] + 3 Menaquinone 8 [c_bth] + Ammonium [p]